One subsystem of reduced_model_S14 (LewisLabUCSD/iCHO3K), a genome-scale metabolic model of an organism or community that the file does not name: 18 reactions and 22 genes.

1. isocitrate dehydrogenase (NADP), EC 1.1.1.42
   NADP+ + isocitrate <=> H+ + NADPH + oxalatosuccinate(3-)  (cytosol)
   Genes: Idh1 or LOC100761102

2. fumarase, EC 4.2.1.2
   fumarate + h2o <=> (s)-malate(2-)  (cytosol)
   Genes: Fh

3. malate dehydrogenase, EC 1.1.1.299, 1.1.1.37
   NAD+ + (s)-malate(2-) <=> H+ + NADH + oxaloacetate  (cytosol)
   Genes: Mdh1b or Mdh1

4. isocitrate dehydrogenase (NADP)
   NADP+ + isocitrate => 2-oxoglutarate + co2 + NADPH  (cytosol)
   Genes: Idh1 or LOC100761102

5. Isocitrate dehydrogenase (NADP+), EC 1.1.1.42
   isocitrate + NADP+ => 2-oxoglutarate + co2 + NADPH  (peroxisome)
   Genes: Idh1 or LOC100761102

6. malate dehydrogenase, peroxisomal
   (s)-malate(2-) + NAD+ <=> oxaloacetate + H+ + NADH  (peroxisome)
   Genes: Mdh1b or Mdh1

7. Succinate:Ubiquinone Oxidoreductase
   succinate + ubiquinone-10 => ubiquinol-10 + fumarate  (mitochondrion)
   Genes: Sdha and Sdhb and Sdhc and Sdhd

8. fumarase, mitochondrial, EC 4.2.1.2
   h2o + fumarate <=> (s)-malate(2-)  (mitochondrion)
   Genes: Fh

9. malate dehydrogenase, mitochondrial, EC 1.1.1.299, 1.1.1.37
   NAD+ + (s)-malate(2-) <=> H+ + oxaloacetate + NADH  (mitochondrion)
   Genes: Mdh2

10. citrate synthase, EC 2.3.3.1, 2.3.3.16, 2.3.3.3
   h2o + acetyl-coa + oxaloacetate => CoA + H+ + citrate  (mitochondrion)
   Genes: Cs

11. Aconitase (half-reaction A, Citrate hydro-lyase)
   citrate <=> h2o + cis-aconitate  (mitochondrion)
   Genes: Aco2

12. Aconitase (half-reaction B, Isocitrate hydro-lyase)
   isocitrate <=> h2o + cis-aconitate  (mitochondrion)
   Genes: Aco2

13. Aconitate hydratase, EC 4.2.1.3
   citrate <=> isocitrate  (mitochondrion)
   Genes: Aco2

14. Isocitrate dehydrogenase (NAD+), EC 1.1.1.286, 1.1.1.41
   NAD+ + isocitrate => 2-oxoglutarate + NADH + co2  (mitochondrion)
   Genes: (Idh3a and Idh3b and Idh3g) or LOC100772968

15. Isocitrate dehydrogenase (NADP+)
   NADP+ + isocitrate <=> 2-oxoglutarate + co2 + NADPH  (mitochondrion)
   Genes: Idh2 or LOC100764431

16. L-Alanine:2-oxoglutarate aminotransferase Glutamate metabolism / Alanine and aspartate metabolism EC:2.6.1.2
   l-alanine + 2-oxoglutarate <=> pyruvate + l-glutamate(1-)  (mitochondrion)
   Genes: Gpt2

17. Succinate--CoA ligase (GDP-forming), EC 6.2.1.4
   CoA + succinate + gtp c10h12n5o14p3 <=> phosphate + succinyl-coa + gdp c10h12n5o11p2  (mitochondrion)
   Genes: Suclg1 and Suclg2

18. Succinate--CoA ligase (ADP-forming), EC 6.2.1.5
   CoA + succinate + atp c10h12n5o13p3 <=> adp c10h12n5o10p2 + phosphate + succinyl-coa  (mitochondrion)
   Genes: Suclg1 and Sucla2

Genes: Aco2, Idh1, LOC100761102, Cs, Fh, Idh3a, Idh3b, Idh3g, LOC100772968, Idh2, LOC100764431, Mdh1b, Mdh1, Mdh2, Gpt2, Sdha, Sdhb, Sdhc, Sdhd, Suclg1, Suclg2, Sucla2

Subsystem: CITRIC ACID CYCLE